# Aminoacyl-tRNA biosynthesis - Pseudomonas sp. HN11
KEGG pathway pshn00970
Organism: Pseudomonas sp. HN11 (Prokaryotes > Bacteria > other Gammaproteobacteria > Pseudomonas)
Projected from a reference pathway through KEGG orthologs, so not all of it need apply to this organism.
Only part of this genome's gene assignments is listed here.
Class: Genetic Information Processing > Translation

[Reactions]
  L-Tyrosine => L-Tyrosyl-tRNA(Tyr). ATP + L-Tyrosine + tRNA(Tyr) <=> AMP + Diphosphate + L-Tyrosyl-tRNA(Tyr) (R02918, EC 6.1.1.1). Catalysed by tyrosyl-tRNA synthetase: tyrS (LVW35_25830).
  L-Arginine => L-Arginyl-tRNA(Arg). ATP + L-Arginine + tRNA(Arg) <=> AMP + Diphosphate + L-Arginyl-tRNA(Arg) (R03646, EC 6.1.1.19). Catalysed by arginyl-tRNA synthetase: argS (LVW35_01935).
  L-Asparaginyl-tRNA(Asn) => L-Aspartyl-tRNA(Asn). L-Asparaginyl-tRNA(Asn) + L-Glutamate + Orthophosphate + ADP <=> L-Aspartyl-tRNA(Asn) + L-Glutamine + ATP + H2O (R04212, EC 6.3.5.6). Catalysed by aspartyl-tRNA(Asn)/glutamyl-tRNA(Gln) amidotransferase subunit B: gatB (LVW35_04270); aspartyl-tRNA(Asn)/glutamyl-tRNA(Gln) amidotransferase subunit C: gatC (LVW35_04280).
  Glutaminyl-tRNA => L-Glutamyl-tRNA(Gln). Glutaminyl-tRNA + L-Glutamate + Orthophosphate + ADP <=> L-Glutamyl-tRNA(Gln) + L-Glutamine + ATP + H2O (R03905, EC 6.3.5.7). Catalysed by aspartyl-tRNA(Asn)/glutamyl-tRNA(Gln) amidotransferase subunit B: gatB; aspartyl-tRNA(Asn)/glutamyl-tRNA(Gln) amidotransferase subunit C: gatC.
  Glycine => Glycyl-tRNA(Gly). ATP + Glycine + tRNA(Gly) <=> AMP + Diphosphate + Glycyl-tRNA(Gly) (R03654, EC 6.1.1.14). Catalysed by glycyl-tRNA synthetase alpha chain: glyQ (LVW35_00050).
  L-Lysine => L-Lysyl-tRNA. ATP + L-Lysine + tRNA(Lys) <=> AMP + Diphosphate + L-Lysyl-tRNA (R03658, EC 6.1.1.6). Catalysed by lysyl-tRNA synthetase, class II: lysS (LVW35_05935).
  L-Methionyl-tRNA + 10-Formyltetrahydrofolate <=> Tetrahydrofolate + N-Formylmethionyl-tRNA (R03940, EC 2.1.2.9). Catalysed by methionyl-tRNA formyltransferase: fmt (LVW35_00080).
  L-Phenylalanine => L-Phenylalanyl-tRNA(Phe). ATP + L-Phenylalanine + tRNA(Phe) <=> AMP + Diphosphate + L-Phenylalanyl-tRNA(Phe) (R03660, EC 6.1.1.20). Catalysed by phenylalanyl-tRNA synthetase beta chain: pheT (LVW35_18750).
  L-Proline => L-Prolyl-tRNA(Pro). ATP + L-Proline + tRNA(Pro) <=> AMP + Diphosphate + L-Prolyl-tRNA(Pro) (R03661, EC 6.1.1.15). Catalysed by prolyl-tRNA synthetase: LVW35_23260.
  L-Serine => L-Seryl-tRNA(Ser). ATP + L-Serine + tRNA(Ser) <=> AMP + Diphosphate + L-Seryl-tRNA(Ser) (R03662, EC 6.1.1.11). Catalysed by seryl-tRNA synthetase: serS (LVW35_16635).
  L-Glutamate => L-Glutamyl-tRNA(Glu). tRNA(Glu) + L-Glutamate + ATP <=> L-Glutamyl-tRNA(Glu) + Diphosphate + AMP (R05578, EC 6.1.1.17). Catalysed by glutamyl-tRNA synthetase: gltX (LVW35_19115).
  L-Serine => L-Seryl-tRNA(Sec). ATP + L-Serine + tRNA(Sec) <=> AMP + Diphosphate + L-Seryl-tRNA(Sec) (R08218, EC 6.1.1.11). Catalysed by seryl-tRNA synthetase: serS.
